Metabolic pathways - Arthrobacter sp. YN (part 5 of 8)
KEGG pathway arn01100
Organism: Arthrobacter sp. YN (Prokaryotes > Bacteria > Actinomycetota > Arthrobacter)
The steps and any description are KEGG's general ones. This genome's genes are matched to them by orthology.
Only part of this genome's gene assignments is listed here.

[Further reactions]
  3-Oxotetradecanoyl-[acp] <=> (3R)-3-Hydroxytetradecanoyl-[acyl-carrier protein]. (3R)-3-Hydroxytetradecanoyl-[acyl-carrier protein] + NADP+ <=> 3-Oxotetradecanoyl-[acp] + NADPH + H+ (R04566, EC 1.1.1.100). Catalysed by 3-oxoacyl-[acyl-carrier protein] reductase: CGK93_00540, CGK93_10710, CGK93_10785, CGK93_12365, CGK93_12470, CGK93_22170.
  Tetradecanoyl-[acp] + Malonyl-[acyl-carrier protein] <=> 3-Oxohexadecanoyl-[acp]. Tetradecanoyl-[acp] + Malonyl-[acyl-carrier protein] <=> 3-Oxohexadecanoyl-[acp] + CO2 + Acyl-carrier protein (R04968, EC 2.3.1.179). Catalysed by 3-oxoacyl-[acyl-carrier-protein] synthase II: CGK93_14335.
  3-Oxohexadecanoyl-[acp] <=> (3R)-3-Hydroxypalmitoyl-[acyl-carrier protein]. (3R)-3-Hydroxypalmitoyl-[acyl-carrier protein] + NADP+ <=> 3-Oxohexadecanoyl-[acp] + NADPH + H+ (R04543, EC 1.1.1.100). Catalysed by 3-oxoacyl-[acyl-carrier protein] reductase: CGK93_00540, CGK93_10710, CGK93_10785, CGK93_12365, CGK93_12470, CGK93_22170.
  3-Oxopropanoate <=> 3-Hydroxypropanoate. 3-Hydroxypropanoate + NADP+ <=> 3-Oxopropanoate + NADPH + H+ (R09289, EC 1.1.1.-). Catalysed by 3-hydroxypropanoate dehydrogenase: CGK93_00645.
  3-Hydroxypropionyl-CoA <=> Propenoyl-CoA. 3-Hydroxypropionyl-CoA <=> Propenoyl-CoA + H2O (R03045, EC 4.2.1.17). Catalysed by enoyl-CoA hydratase: CGK93_02540.
  Propanoyl-CoA <=> (S)-Methylmalonyl-CoA. ATP + Propanoyl-CoA + HCO3- <=> ADP + Orthophosphate + (S)-Methylmalonyl-CoA (R01859, EC 6.4.1.3). Catalysed by acetyl-CoA/propionyl-CoA/long-chain acyl-CoA carboxylase, biotin carboxylase, biotin carboxyl carrier protein: CGK93_00340, CGK93_07320.
  Catechol <=> 2-Hydroxymuconate semialdehyde. Catechol + Oxygen <=> 2-Hydroxymuconate semialdehyde (R00816, EC 1.13.11.2). Catalysed by catechol 2,3-dioxygenase: CGK93_11850; catechol 2,3-dioxygenase: CGK93_14415.
  4-Methylcatechol <=> 2-Hydroxy-5-methyl-cis,cis-muconic semialdehyde. 4-Methylcatechol + Oxygen <=> 2-Hydroxy-5-methyl-cis,cis-muconic semialdehyde (R05295, EC 1.13.11.2). Catalysed by catechol 2,3-dioxygenase: CGK93_11850; catechol 2,3-dioxygenase: CGK93_14415.
  OPC8-CoA <=> trans-2-Enoyl-OPC8-CoA. OPC8-CoA + FAD <=> trans-2-Enoyl-OPC8-CoA + FADH2 (R07888, EC 1.3.3.6). Catalysed by acyl-CoA oxidase: CGK93_12455.
  3-Oxo-OPC8-CoA <=> OPC6-CoA. OPC6-CoA + Acetyl-CoA <=> CoA + 3-Oxo-OPC8-CoA (R07891, EC 2.3.1.16). Catalysed by acetyl-CoA acyltransferase: CGK93_09235.
  OPC6-CoA <=> trans-2-Enoyl-OPC6-CoA. OPC6-CoA + FAD <=> trans-2-Enoyl-OPC6-CoA + FADH2 (R07892, EC 1.3.3.6). Catalysed by acyl-CoA oxidase: CGK93_12455.
  3-Oxo-OPC6-CoA <=> OPC4-CoA. OPC4-CoA + Acetyl-CoA <=> CoA + 3-Oxo-OPC6-CoA (R07895, EC 2.3.1.16). Catalysed by acetyl-CoA acyltransferase: CGK93_09235.
  OPC4-CoA <=> trans-2-Enoyl-OPC4-CoA. OPC4-CoA + FAD <=> trans-2-Enoyl-OPC4-CoA + FADH2 (R07896, EC 1.3.3.6). Catalysed by acyl-CoA oxidase: CGK93_12455.
  3-Oxo-OPC4-CoA <=> (+)-7-Isojasmonic acid CoA. (+)-7-Isojasmonic acid CoA + Acetyl-CoA <=> CoA + 3-Oxo-OPC4-CoA (R07899, EC 2.3.1.16). Catalysed by acetyl-CoA acyltransferase: CGK93_09235.
  Dolichyl phosphate <=> Dolichyl beta-D-glucosyl phosphate. UDP-glucose + Dolichyl phosphate <=> UDP + Dolichyl beta-D-glucosyl phosphate (R01005, EC 2.4.1.117). Catalysed by dolichyl-phosphate beta-glucosyltransferase: CGK93_18175.
  Pyruvate <=> Oxaloacetate. ATP + Pyruvate + HCO3- <=> ADP + Orthophosphate + Oxaloacetate (R00344, EC 6.4.1.1). Catalysed by pyruvate carboxylase: CGK93_08710.
  2-Oxoglutarate <=> L-Glutamate. L-Glutamate + NADP+ + H2O <=> 2-Oxoglutarate + Ammonia + NADPH + H+ (R00248, EC 1.4.1.13, 1.4.1.4). Catalysed by glutamate dehydrogenase (NADP+): CGK93_18665; glutamate synthase (NADPH) small chain: gltD (CGK93_09670).
  D-Erythrose 4-phosphate + Glycerone phosphate <=> Sedoheptulose 1,7-bisphosphate. Sedoheptulose 1,7-bisphosphate <=> Glycerone phosphate + D-Erythrose 4-phosphate (R01829, EC 4.1.2.13). Catalysed by fructose-bisphosphate aldolase, class II: CGK93_02920, CGK93_07615.
  5'-Methylthioadenosine <=> S-Methyl-5-thio-D-ribose 1-phosphate. 5'-Methylthioadenosine + Orthophosphate <=> Adenine + S-Methyl-5-thio-D-ribose 1-phosphate (R01402, EC 2.4.2.28). Catalysed by purine-nucleoside/S-methyl-5'-thioadenosine phosphorylase / adenosine deaminase: CGK93_08850.
  Geranylgeranyl diphosphate <=> Prephytoene diphosphate. 2 Geranylgeranyl diphosphate <=> Diphosphate + Prephytoene diphosphate (R02065, EC 2.5.1.32). Catalysed by 15-cis-phytoene synthase: CGK93_01860.
  Prephytoene diphosphate <=> 15-cis-Phytoene. Prephytoene diphosphate <=> Diphosphate + 15-cis-Phytoene (R04218, EC 2.5.1.32). Catalysed by 15-cis-phytoene synthase: CGK93_01860.
  Dolichyl phosphate D-mannose + [Protein]-L-serine <=> (Man)1 (Ser/Thr)1. Dolichyl phosphate D-mannose + [Protein]-L-serine <=> Dolichyl phosphate + G13027 (R07620, EC 2.4.1.109). Catalysed by dolichyl-phosphate-mannose-protein mannosyltransferase: CGK93_06975.
  L-Lysine <=> D-Lysine (R00460, EC 5.1.1.10). Catalysed by amino-acid racemase: alr (CGK93_23190).
  Malonyl-[acp] methyl ester <=> 3-Ketoglutaryl-[acp] methyl ester. Malonyl-[acp] methyl ester + Malonyl-[acyl-carrier protein] <=> 3-Ketoglutaryl-[acp] methyl ester + CO2 + Acyl-carrier protein (R10115, EC 2.3.1.179). Catalysed by 3-oxoacyl-[acyl-carrier-protein] synthase II: CGK93_14335.
  3-Ketoglutaryl-[acp] methyl ester <=> 3-Hydroxyglutaryl-[acp] methyl ester. 3-Ketoglutaryl-[acp] methyl ester + NADPH + H+ <=> 3-Hydroxyglutaryl-[acp] methyl ester + NADP+ (R10116, EC 1.1.1.100). Catalysed by 3-oxoacyl-[acyl-carrier protein] reductase: CGK93_00540, CGK93_10710, CGK93_10785, CGK93_12365, CGK93_12470, CGK93_22170.
  Glutaryl-[acp] methyl ester <=> 3-Ketopimeloyl-[acp] methyl ester. Glutaryl-[acp] methyl ester + Malonyl-[acyl-carrier protein] <=> 3-Ketopimeloyl-[acp] methyl ester + CO2 + Acyl-carrier protein (R10119, EC 2.3.1.179). Catalysed by 3-oxoacyl-[acyl-carrier-protein] synthase II: CGK93_14335.
  3-Ketopimeloyl-[acp] methyl ester <=> 3-Hydroxypimeloyl-[acp] methyl ester. 3-Ketopimeloyl-[acp] methyl ester + NADPH + H+ <=> 3-Hydroxypimeloyl-[acp] methyl ester + NADP+ (R10120, EC 1.1.1.100). Catalysed by 3-oxoacyl-[acyl-carrier protein] reductase: CGK93_00540, CGK93_10710, CGK93_10785, CGK93_12365, CGK93_12470, CGK93_22170.
  2-Methoxy-6-all-trans-polyprenyl-1,4-benzoquinol <=> 5-Methoxy-2-methyl-3-(all-trans-polyprenyl)benzene-1,4-diol. S-Adenosyl-L-methionine + 2-Methoxy-6-all-trans-polyprenyl-1,4-benzoquinol <=> S-Adenosyl-L-homocysteine + 5-Methoxy-2-methyl-3-(all-trans-polyprenyl)benzene-1,4-diol (R09737, EC 2.1.1.201). Catalysed by demethylmenaquinone methyltransferase / 2-methoxy-6-polyprenyl-1,4-benzoquinol methylase: CGK93_17630.
  UDP-glucose <=> UDP-glucuronate. UDP-glucose + H2O + 2 NAD+ <=> UDP-glucuronate + 2 NADH + 2 H+ (R00286, EC 1.1.1.22). Catalysed by UDPglucose 6-dehydrogenase: CGK93_06250.
  beta-D-Glucuronoside <=> D-Glucuronate. H2O + beta-D-Glucuronoside <=> D-Glucuronate + Alcohol (R01478, EC 3.2.1.31). Catalysed by beta-glucuronidase: CGK93_10385.
  Xylitol <=> D-Xylulose. Xylitol + NAD+ <=> D-Xylulose + NADH + H+ (R01896, EC 1.1.1.14). Catalysed by L-iditol 2-dehydrogenase: CGK93_11330.
  D-Xylulose <=> D-Xylulose 5-phosphate. ATP + D-Xylulose <=> ADP + D-Xylulose 5-phosphate (R01639, EC 2.7.1.17). Catalysed by xylulokinase: xylB (CGK93_20740).
  trans-Cinnamate <=> cis-3-(3-Carboxyethenyl)-3,5-cyclohexadiene-1,2-diol. trans-Cinnamate + Oxygen + NADH + H+ <=> cis-3-(3-Carboxyethenyl)-3,5-cyclohexadiene-1,2-diol + NAD+ (R06783, EC 1.14.12.19). Catalysed by 3-phenylpropionate/trans-cinnamate dioxygenase ferredoxin reductase component: CGK93_07130.
  (GlcA)2 (GlcN)1 (GlcNAc)1 (S)3 <=> (GlcA)2 (GlcN)1 (GlcNAc)1 (S)2. G13036 + H2O <=> G13037 + Sulfate (R07814, EC 3.10.1.1). Catalysed by N-sulfoglucosamine sulfohydrolase: CGK93_20205.
  (GlcA)2 (GlcNAc)1 (S)1 <=> (GlcA)1 (GlcNAc)1 (S)1. G13040 + H2O <=> G09660 + D-Glucuronate (R07818, EC 3.2.1.31). Catalysed by beta-glucuronidase: CGK93_10385.
  L-Galactose <=> L-Galactono-1,4-lactone. L-Galactose + NAD+ <=> L-Galactono-1,4-lactone + NADH + H+ (R07675, EC 1.1.1.122). Catalysed by D-threo-aldose 1-dehydrogenase: CGK93_21165.
  Oxaloacetate <=> L-Aspartate. L-Aspartate + 2-Oxoglutarate <=> Oxaloacetate + L-Glutamate (R00355, EC 2.6.1.1). Catalysed by aspartate aminotransferase: CGK93_16930.
  Pyruvate <=> L-Alanine. L-Alanine + 2-Oxoglutarate <=> Pyruvate + L-Glutamate (R00258, EC 2.6.1.2). Catalysed by alanine-synthesizing transaminase: CGK93_16190, CGK93_20305.
  (6Z,9Z,12Z,15Z,18Z,21Z)-Tetracosahexaenoyl-CoA => (2E,6Z,9Z,12Z,15Z,18Z,21Z)-Tetracosaheptaenoyl-CoA. (6Z,9Z,12Z,15Z,18Z,21Z)-Tetracosahexaenoyl-CoA + Oxygen <=> (2E,6Z,9Z,12Z,15Z,18Z,21Z)-Tetracosaheptaenoyl-CoA + Hydrogen peroxide (R07934, EC 1.3.3.6). Catalysed by acyl-CoA oxidase: CGK93_12455.
  (6Z,9Z,12Z,15Z,18Z)-Tetracosapentaenoyl-CoA => (2E,6Z,9Z,12Z,15Z,18Z)-Tetracosahexaenoyl-CoA. (6Z,9Z,12Z,15Z,18Z)-Tetracosapentaenoyl-CoA + Oxygen <=> (2E,6Z,9Z,12Z,15Z,18Z)-Tetracosahexaenoyl-CoA + Hydrogen peroxide (R07950, EC 1.3.3.6). Catalysed by acyl-CoA oxidase: CGK93_12455.
  Indoleglycerol phosphate <=> Indole. Indoleglycerol phosphate <=> Indole + D-Glyceraldehyde 3-phosphate (R02340, EC 4.2.1.20). Catalysed by tryptophan synthase alpha chain: CGK93_09655; tryptophan synthase beta chain: trpB.
  D-4'-Phosphopantothenate <=> (R)-4'-Phosphopantothenoyl-L-cysteine. CTP + D-4'-Phosphopantothenate + L-Cysteine <=> CMP + Diphosphate + (R)-4'-Phosphopantothenoyl-L-cysteine (R04231, EC 6.3.2.5). Catalysed by phosphopantothenoylcysteine decarboxylase / phosphopantothenate---cysteine ligase: coaBC (CGK93_13135).
  (R)-4'-Phosphopantothenoyl-L-cysteine <=> Pantetheine 4'-phosphate. (R)-4'-Phosphopantothenoyl-L-cysteine <=> Pantetheine 4'-phosphate + CO2 (R03269, EC 4.1.1.36). Catalysed by phosphopantothenoylcysteine decarboxylase / phosphopantothenate---cysteine ligase: coaBC.
  Pantetheine 4'-phosphate <=> Dephospho-CoA. ATP + Pantetheine 4'-phosphate <=> Diphosphate + Dephospho-CoA (R03035, EC 2.7.7.3). Catalysed by pantetheine-phosphate adenylyltransferase: CGK93_14510.
  7,8-Dihydroneopterin 3'-triphosphate <=> 6-Carboxy-5,6,7,8-tetrahydropterin. 7,8-Dihydroneopterin 3'-triphosphate + H2O <=> 6-Carboxy-5,6,7,8-tetrahydropterin + Acetaldehyde + Triphosphate (R09959, EC 4.1.2.50). Catalysed by 6-pyruvoyltetrahydropterin/6-carboxytetrahydropterin synthase: CGK93_04155.
  Acetate <=> Acetyl-CoA. ATP + Acetate + CoA <=> AMP + Diphosphate + Acetyl-CoA (R00235, EC 6.2.1.1). Catalysed by acetyl-CoA synthetase: CGK93_02595, acs (CGK93_18850).
  2-Amino-3-carboxymuconate semialdehyde <=> 2-Aminomuconate semialdehyde. 2-Amino-3-carboxymuconate semialdehyde <=> 2-Aminomuconate semialdehyde + CO2 (R04323, EC 4.1.1.45). Catalysed by aminocarboxymuconate-semialdehyde decarboxylase: CGK93_11830.
  2-Oxo-3-hydroxy-4-phosphobutanoate <=> O-Phospho-4-hydroxy-L-threonine. O-Phospho-4-hydroxy-L-threonine + 2-Oxoglutarate <=> 2-Oxo-3-hydroxy-4-phosphobutanoate + L-Glutamate (R05085, EC 2.6.1.52). Catalysed by phosphoserine aminotransferase: CGK93_05250.
  Pyridoxine phosphate <=> Pyridoxal phosphate. Pyridoxine phosphate + Oxygen <=> Hydrogen peroxide + Pyridoxal phosphate (R00278, EC 1.4.3.5). Catalysed by pyridoxamine 5'-phosphate oxidase: CGK93_19985.
  L-Lysine <=> Cadaverine. L-Lysine <=> Cadaverine + CO2 (R00462, EC 4.1.1.18). Catalysed by lysine decarboxylase: CGK93_01525.
  Thiamin monophosphate <=> Thiamine. Thiamin monophosphate + H2O <=> Thiamine + Orthophosphate (R02135, EC 3.1.3.100). Catalysed by ribosome biogenesis GTPase / thiamine phosphate phosphatase: CGK93_15335, rsgA (CGK93_16215).
  Dethiobiotin <=> Biotin. Dethiobiotin + Sulfur donor + 2 S-Adenosyl-L-methionine + 2 e- + 2 H+ <=> Biotin + 2 L-Methionine + 2 5'-Deoxyadenosine (R01078, EC 2.8.1.6). Catalysed by biotin synthase: CGK93_05670.
  L-Threonine <=> 2-Oxobutanoate. L-Threonine <=> 2-Oxobutanoate + Ammonia (R00996, EC 4.3.1.19). Catalysed by threonine dehydratase: CGK93_06765, CGK93_20850.
  (Gal)1 (GlcNAc)2 (S)1 <=> (Gal)1 (GlcNAc)1 (S)1. G13074 + H2O <=> G01391 + N-Acetyl-D-glucosamine (R07809, EC 3.2.1.52). Catalysed by hexosaminidase: CGK93_04710.
  (Gal)1 (GlcNAc)2 (S)2 <=> (Gal)1 (GlcNAc)1 (S)1. G13073 + H2O <=> G01391 + N-Acetyl-D-glucosamine 6-sulfate (R07810, EC 3.2.1.52). Catalysed by hexosaminidase: CGK93_04710.
  7,8-Dihydroneopterin 3'-triphosphate <=> 6-Pyruvoyltetrahydropterin. 7,8-Dihydroneopterin 3'-triphosphate <=> 6-Pyruvoyltetrahydropterin + Triphosphate (R04286, EC 4.2.3.12). Catalysed by 6-pyruvoyltetrahydropterin/6-carboxytetrahydropterin synthase: CGK93_04155.
  UDP-N-acetyl-alpha-D-glucosamine <=> UDP-N-acetyl-3-(1-carboxyvinyl)-D-glucosamine. Phosphoenolpyruvate + UDP-N-acetyl-alpha-D-glucosamine <=> UDP-N-acetyl-3-(1-carboxyvinyl)-D-glucosamine + Orthophosphate (R00660, EC 2.5.1.7). Catalysed by UDP-N-acetylglucosamine 1-carboxyvinyltransferase: murA (CGK93_14565), CGK93_20520.
  Ammonia <=> L-Glutamine. ATP + L-Glutamate + Ammonia <=> ADP + Orthophosphate + L-Glutamine (R00253, EC 6.3.1.2). Catalysed by glutamine synthetase: glnA (CGK93_08935), glnA (CGK93_08960).
  Very-long-chain acyl-CoA <=> Very-long-chain alpha-carboxyacyl-CoA. ATP + Very-long-chain acyl-CoA + HCO3- <=> ADP + Orthophosphate + Very-long-chain alpha-carboxyacyl-CoA (R13256, EC 6.4.1.-). Catalysed by acetyl-CoA/propionyl-CoA/long-chain acyl-CoA carboxylase, biotin carboxylase, biotin carboxyl carrier protein: CGK93_00340, CGK93_07320.
  (2R)-O-Phospho-3-sulfolactate <=> (2R)-3-Sulfolactate. (2R)-O-Phospho-3-sulfolactate + H2O <=> (2R)-3-Sulfolactate + Orthophosphate (R05789, EC 3.1.3.71). Catalysed by 2-phosphosulfolactate phosphatase: CGK93_19895.
  (2R)-3-Sulfolactate <=> 3-Sulfopyruvate. (2R)-3-Sulfolactate + NAD+ <=> 3-Sulfopyruvate + NADH + H+ (R07136, EC 1.1.1.37). Catalysed by malate dehydrogenase: CGK93_03060.
  Propanoyl-CoA <=> Propenoyl-CoA. Propanoyl-CoA + Oxygen <=> Propenoyl-CoA + Hydrogen peroxide (R12356, EC 1.3.3.6). Catalysed by acyl-CoA oxidase: CGK93_12455.
  3-Oxopropanoate <=> Acetyl-CoA. 3-Oxopropanoate + CoA + NAD+ <=> Acetyl-CoA + CO2 + NADH + H+ (R00705, EC 1.2.1.18, 1.2.1.27). Catalysed by malonate-semialdehyde dehydrogenase (acetylating) / methylmalonate-semialdehyde dehydrogenase: mmsA (CGK93_02525), mmsA (CGK93_03100), mmsA (CGK93_12840).
  3-Oxopropanoate <=> Acetyl-CoA. 3-Oxopropanoate + CoA + NADP+ <=> Acetyl-CoA + CO2 + NADPH + H+ (R00706, EC 1.2.1.18). Catalysed by malonate-semialdehyde dehydrogenase (acetylating) / methylmalonate-semialdehyde dehydrogenase: mmsA.
  Dephospho-CoA <=> CoA. ATP + Dephospho-CoA <=> ADP + CoA (R00130, EC 2.7.1.24). Catalysed by dephospho-CoA kinase: CGK93_12090.
  L-Ribulose 5-phosphate <=> D-Xylulose 5-phosphate (R05850, EC 5.1.3.4). Catalysed by L-ribulose-5-phosphate 4-epimerase: CGK93_20755.
  (GalNAc)2 (GlcA)1 (S)1 <=> DWA-2. G13043 + H2O <=> DWA-2 + N-Acetylgalactosamine (R07824, EC 3.2.1.35). Catalysed by hyaluronoglucosaminidase: CGK93_00065.
  D-Galacturonate <=> D-Tagaturonate (R01983, EC 5.3.1.12). Catalysed by glucuronate isomerase: CGK93_02845.
  Acetoacetate <=> (R)-3-Hydroxybutanoate. (R)-3-Hydroxybutanoate + NAD+ <=> Acetoacetate + NADH + H+ (R01361, EC 1.1.1.30). Catalysed by 3-hydroxybutyrate dehydrogenase: CGK93_02145.
  Uracil <=> (Z)-3-Ureidoacrylate peracid. Uracil + Reduced FMN + Oxygen <=> (Z)-3-Ureidoacrylate peracid + FMN (R09936, EC 1.14.99.46). Catalysed by flavin reductase: CGK93_10760.
  L-Glutamate + L-Cysteine <=> gamma-L-Glutamyl-L-cysteine. ATP + L-Glutamate + L-Cysteine <=> ADP + Orthophosphate + gamma-L-Glutamyl-L-cysteine (R00894, EC 6.3.2.2). Catalysed by glutamate---cysteine ligase / carboxylate-amine ligase: CGK93_01720, CGK93_16475, CGK93_20515.
  UDP-N-acetyl-2-amino-2-deoxy-D-glucuronate <=> UDP-2-acetamido-2-deoxy-alpha-D-ribo-hex-3-uluronate. UDP-N-acetyl-2-amino-2-deoxy-D-glucuronate + NAD+ <=> UDP-2-acetamido-2-deoxy-alpha-D-ribo-hex-3-uluronate + NADH + H+ (R10140, EC 1.1.1.335). Catalysed by UDP-N-acetyl-2-amino-2-deoxyglucuronate dehydrogenase: CGK93_02805, CGK93_19165.
  UDP-2-acetamido-3-amino-2,3-dideoxy-alpha-D-glucuronate <=> UDP-2,3-diacetamido-2,3-dideoxy-alpha-D-glucuronate. Acetyl-CoA + UDP-2-acetamido-3-amino-2,3-dideoxy-alpha-D-glucuronate <=> CoA + UDP-2,3-diacetamido-2,3-dideoxy-alpha-D-glucuronate (R10100, EC 2.3.1.201). Catalysed by UDP-2-acetamido-3-amino-2,3-dideoxy-glucuronate N-acetyltransferase: CGK93_15515.
  1D-myo-Inositol 3-phosphate <=> myo-Inositol. 1D-myo-Inositol 3-phosphate + H2O <=> myo-Inositol + Orthophosphate (R01187, EC 3.1.3.25). Catalysed by myo-inositol-1(or 4)-monophosphatase: CGK93_05375, CGK93_07475.
  gamma-Glutamyl-gamma-aminobutyraldehyde <=> 4-(L-gamma-Glutamylamino)butanoate. gamma-Glutamyl-gamma-aminobutyraldehyde + NAD+ + H2O <=> 4-(L-gamma-Glutamylamino)butanoate + NADH + H+ (R07417, EC 1.2.1.99). Catalysed by 4-(gamma-glutamylamino)butanal dehydrogenase: CGK93_03395.
  gamma-Glutamyl-gamma-aminobutyraldehyde <=> 4-(L-gamma-Glutamylamino)butanoate. gamma-Glutamyl-gamma-aminobutyraldehyde + NADP+ + H2O <=> 4-(L-gamma-Glutamylamino)butanoate + NADPH + H+ (R07418, EC 1.2.1.99). Catalysed by 4-(gamma-glutamylamino)butanal dehydrogenase: CGK93_03395.
  1-Acyl-sn-glycerol 3-phosphate <=> Phosphatidate. Phosphatidate + CoA <=> 1-Acyl-sn-glycerol 3-phosphate + Acyl-CoA (R02241, EC 2.3.1.51). Catalysed by 1-acyl-sn-glycerol-3-phosphate acyltransferase: CGK93_08740, CGK93_12150, CGK93_14560.
  (S)-1-Pyrroline-5-carboxylate <=> L-Proline. L-Proline + NAD+ <=> (S)-1-Pyrroline-5-carboxylate + NADH + H+ (R01248, EC 1.5.1.2). Catalysed by pyrroline-5-carboxylate reductase: proC.
  Phosphatidate <=> CDP-diacylglycerol. CTP + Phosphatidate <=> Diphosphate + CDP-diacylglycerol (R01799, EC 2.7.7.41). Catalysed by phosphatidate cytidylyltransferase: CGK93_07800.
  L-Ornithine <=> D-Ornithine (R00672, EC 5.1.1.10). Catalysed by amino-acid racemase: alr.
  Dihydrolipoylprotein <=> Enzyme N6-(dihydrolipoyl)lysine. Dihydrolipoylprotein + Lipoyl-carrier protein E2 <=> Glycine cleavage system H + Enzyme N6-(dihydrolipoyl)lysine (R12432, EC 2.3.1.204). Catalysed by lipoyl-[GcvH]:protein N-lipoyltransferase: CGK93_13430.
  L-Arogenate <=> L-Phenylalanine. L-Arogenate <=> L-Phenylalanine + H2O + CO2 (R00691, EC 4.2.1.51). Catalysed by prephenate dehydratase: CGK93_00690, CGK93_20355.
  D-Arginine <=> 5-Guanidino-2-oxopentanoate. D-Arginine + Acceptor + H2O <=> 5-Guanidino-2-oxopentanoate + Ammonia + Reduced acceptor (R11018, EC 1.4.99.6). Catalysed by D-arginine dehydrogenase: CGK93_07585.
  UDP-alpha-D-galactose <=> UDP-alpha-D-galactofuranose (R00505, EC 5.4.99.9). Catalysed by UDP-galactopyranose mutase: glf (CGK93_15500).
  Hexadecanoic acid <=> Palmitoyl-CoA. ATP + Hexadecanoic acid + CoA <=> AMP + Palmitoyl-CoA + Diphosphate (R01280, EC 6.2.1.3). Catalysed by long-chain-fatty-acid---CoA ligase: CGK93_06970, CGK93_08715, CGK93_18285.
  D-Ribose 5-phosphate <=> 5-Phospho-alpha-D-ribose 1-diphosphate. ATP + D-Ribose 5-phosphate <=> AMP + 5-Phospho-alpha-D-ribose 1-diphosphate (R01049, EC 2.7.6.1). Catalysed by ribose-phosphate pyrophosphokinase: CGK93_07050.
  D-Ribose 5-phosphate + D-Glyceraldehyde 3-phosphate + L-Glutamine <=> Pyridoxal phosphate. D-Ribose 5-phosphate + D-Glyceraldehyde 3-phosphate + L-Glutamine <=> Pyridoxal phosphate + L-Glutamate + 3 H2O + Orthophosphate (R10089, EC 4.3.3.6). Catalysed by pyridoxal 5'-phosphate synthase pdxS subunit: CGK93_02485, CGK93_10330, CGK93_13365; pyridoxal 5'-phosphate synthase pdxT subunit: CGK93_13340.
  2-Oxoadipate <=> Glutaryl-CoA. 2-Oxoadipate + CoA + NAD+ <=> Glutaryl-CoA + CO2 + NADH + H+ (R01933, EC 1.2.1.-). Catalysed by dihydrolipoyl dehydrogenase: lpdA.
  3-Dehydroshikimate <=> 3,4-Dihydroxybenzoate. 3-Dehydroshikimate <=> 3,4-Dihydroxybenzoate + H2O (R01627, EC 4.2.1.118). Catalysed by 3-dehydroshikimate dehydratase: CGK93_22690.
  Cadaverine <=> N-Hydroxycadaverine. Cadaverine + FADH2 + Oxygen <=> N-Hydroxycadaverine + FAD + H2O (R13598, EC 1.14.13.-). Catalysed by putrescine/cadaverine/1,3-diaminopropane N-hydroxylase: CGK93_01530.
  Malonyl-[acyl-carrier protein] + Hexadecanoyl-[acp] <=> 3-Oxostearoyl-[acp]. Hexadecanoyl-[acp] + Malonyl-[acyl-carrier protein] <=> 3-Oxostearoyl-[acp] + Acyl-carrier protein + CO2 (R07762, EC 2.3.1.179). Catalysed by 3-oxoacyl-[acyl-carrier-protein] synthase II: CGK93_14335.
  3-Oxostearoyl-[acp] <=> (3R)-3-Hydroxyoctadecanoyl-[acyl-carrier protein]. 3-Oxostearoyl-[acp] + NADPH + H+ <=> (3R)-3-Hydroxyoctadecanoyl-[acyl-carrier protein] + NADP+ (R07763, EC 1.1.1.100). Catalysed by 3-oxoacyl-[acyl-carrier protein] reductase: CGK93_00540, CGK93_10710, CGK93_10785, CGK93_12365, CGK93_12470, CGK93_22170.
  Octanoic acid <=> [Lipoyl-carrier protein E2]-N6-octanoyl-L-lysine. ATP + Octanoic acid + Lipoyl-carrier protein E2 <=> [Lipoyl-carrier protein E2]-N6-octanoyl-L-lysine + AMP + Diphosphate (R12429, EC 6.3.1.20). Catalysed by lipoate---protein ligase: CGK93_12410.
  Retinol <=> Retinal. Retinol + NAD+ <=> Retinal + NADH + H+ (R02124, EC 1.1.1.1). Catalysed by alcohol dehydrogenase, propanol-preferring: CGK93_17405, CGK93_20310.
  CoA <=> Acyl-carrier protein. CoA + Apo-[acyl-carrier protein] <=> Adenosine 3',5'-bisphosphate + Acyl-carrier protein (R01625, EC 2.7.8.7). Catalysed by holo-[acyl-carrier protein] synthase: CGK93_16560.
  Acetoacetyl-CoA <=> Acetoacetate. Succinyl-CoA + Acetoacetate <=> Succinate + Acetoacetyl-CoA (R00410, EC 2.8.3.5). Catalysed by 3-oxoacid CoA-transferase subunit A: CGK93_02395, CGK93_07915; 3-oxoacid CoA-transferase subunit B: CGK93_02390, CGK93_07920.
  Acetoacetyl-CoA <=> (S)-3-Hydroxybutanoyl-CoA. (S)-3-Hydroxybutanoyl-CoA + NADP+ <=> Acetoacetyl-CoA + NADPH + H+ (R01976, EC 1.1.1.157). Catalysed by 3-hydroxybutyryl-CoA dehydrogenase: CGK93_05745, CGK93_18255.
  3-Oxopropanoate <=> beta-Alanine. L-Alanine + 3-Oxopropanoate <=> Pyruvate + beta-Alanine (R00907, EC 2.6.1.18). Catalysed by beta-alanine--pyruvate transaminase: CGK93_19590.
  3-Oxopropanoate <=> beta-Alanine. beta-Alanine + 2-Oxoglutarate <=> 3-Oxopropanoate + L-Glutamate (R00908, EC 2.6.1.19, 2.6.1.55). Catalysed by 4-aminobutyrate aminotransferase / (S)-3-amino-2-methylpropionate transaminase / 5-aminovalerate transaminase: gabT; taurine---2-oxoglutarate transaminase: CGK93_03110.
  Propanoyl-CoA <=> 2-Methylacetoacetyl-CoA. Propanoyl-CoA + Acetyl-CoA <=> CoA + 2-Methylacetoacetyl-CoA (R00927, EC 2.3.1.16). Catalysed by acetyl-CoA acyltransferase: CGK93_09235.
  Propanoyl-CoA <=> Enzyme N6-(S-propyldihydrolipoyl)lysine. Propanoyl-CoA + Enzyme N6-(dihydrolipoyl)lysine <=> CoA + Enzyme N6-(S-propyldihydrolipoyl)lysine (R10998, EC 2.3.1.168). Catalysed by 2-oxoisovalerate dehydrogenase E2 component (dihydrolipoyl transacylase): CGK93_07880, CGK93_17800, CGK93_21670.
  2-Chloro-3-oxoadipate <=> 2,5-Dichloro-4-oxohex-2-enedioate. 2,5-Dichloro-4-oxohex-2-enedioate + 2 NADH + 2 H+ <=> 2-Chloro-3-oxoadipate + Hydrochloric acid + 2 NAD+ (R06848, EC 1.3.1.32). Catalysed by maleylacetate reductase: CGK93_11110.
  Fumarate <=> L-Aspartate. L-Aspartate <=> Fumarate + Ammonia (R00490, EC 4.3.1.1). Catalysed by aspartate ammonia-lyase: aspA (CGK93_10315), aspA (CGK93_11600), aspA (CGK93_21145).
  L-Glutamate <=> L-Glutamine. L-Glutamine + H2O <=> L-Glutamate + Ammonia (R00256, EC 3.5.1.2, 6.3.5.5). Catalysed by glutaminase: CGK93_01985, CGK93_17490; carbamoyl-phosphate synthase large subunit: carB; carbamoyl-phosphate synthase small subunit: CGK93_13165; phosphoribosylformylglycinamidine synthase subunit PurQ / glutaminase: CGK93_03295.
  L-Glutamate <=> D-Glutamate (R00260, EC 5.1.1.3). Catalysed by glutamate racemase: CGK93_14970.
  2-Oxoglutarate <=> L-Glutamate. 2 L-Glutamate + NADP+ <=> L-Glutamine + 2-Oxoglutarate + NADPH + H+ (R00114, EC 1.4.1.13). Catalysed by glutamate synthase (NADPH) small chain: gltD.
  L-Glutamate <=> (S)-1-Pyrroline-5-carboxylate. (S)-1-Pyrroline-5-carboxylate + NAD+ + 2 H2O <=> L-Glutamate + NADH + H+ (R00707, EC 1.2.1.88). Catalysed by RHH-type transcriptional regulator, proline utilization regulon repressor / proline dehydrogenase / delta 1-pyrroline-5-carboxylate dehydrogenase: CGK93_03500.
  2-Oxoglutarate <=> L-Glutamate. L-Glutamate + NAD+ + H2O <=> 2-Oxoglutarate + Ammonia + NADH + H+ (R00243, EC 1.4.1.2). Catalysed by glutamate dehydrogenase: CGK93_15540.
  Glyoxylate <=> 2-Hydroxy-3-oxopropanoate. 2 Glyoxylate <=> 2-Hydroxy-3-oxopropanoate + CO2 (R00013, EC 4.1.1.47). Catalysed by tartronate-semialdehyde synthase: CGK93_19730.
  (4R)-4-Hydroxy-2-oxoglutarate <=> L-erythro-4-Hydroxyglutamate. L-erythro-4-Hydroxyglutamate + 2-Oxoglutarate <=> (4R)-4-Hydroxy-2-oxoglutarate + L-Glutamate (R05052, EC 2.6.1.1). Catalysed by aspartate aminotransferase: CGK93_16930.
  L-erythro-4-Hydroxyglutamate <=> L-1-Pyrroline-3-hydroxy-5-carboxylate. L-1-Pyrroline-3-hydroxy-5-carboxylate + NAD+ + 2 H2O <=> L-erythro-4-Hydroxyglutamate + NADH + H+ (R04444, EC 1.2.1.88). Catalysed by RHH-type transcriptional regulator, proline utilization regulon repressor / proline dehydrogenase / delta 1-pyrroline-5-carboxylate dehydrogenase: CGK93_03500.
  L-erythro-4-Hydroxyglutamate <=> L-1-Pyrroline-3-hydroxy-5-carboxylate. L-1-Pyrroline-3-hydroxy-5-carboxylate + NADP+ + 2 H2O <=> L-erythro-4-Hydroxyglutamate + NADPH + H+ (R04445, EC 1.2.1.88). Catalysed by RHH-type transcriptional regulator, proline utilization regulon repressor / proline dehydrogenase / delta 1-pyrroline-5-carboxylate dehydrogenase: CGK93_03500.
  L-erythro-4-Hydroxyglutamate <=> L-4-Hydroxyglutamate semialdehyde. L-erythro-4-Hydroxyglutamate + NADH + H+ <=> L-4-Hydroxyglutamate semialdehyde + NAD+ + H2O (R05051, EC 1.2.1.88). Catalysed by RHH-type transcriptional regulator, proline utilization regulon repressor / proline dehydrogenase / delta 1-pyrroline-5-carboxylate dehydrogenase: CGK93_03500.
  Glyoxylate <=> Glycolate. Glycolate + Acceptor <=> Glyoxylate + Reduced acceptor (R00476, EC 1.1.99.14). Catalysed by glycolate dehydrogenase FAD-linked subunit: CGK93_04680.
  L-Serine + Glyoxylate <=> Glycine + Hydroxypyruvate. L-Serine + Pyruvate <=> Hydroxypyruvate + L-Alanine (R00585, EC 2.6.1.51). Catalysed by alanine-glyoxylate transaminase / serine-glyoxylate transaminase / serine-pyruvate transaminase: CGK93_19790.
  Pyridoxine <=> Pyridoxine phosphate. ATP + Pyridoxine <=> ADP + Pyridoxine phosphate (R01909, EC 2.7.1.35). Catalysed by pyridoxine kinase: CGK93_03845.
  Hydroxypyruvate <=> 2-Hydroxy-3-oxopropanoate (R01394, EC 5.3.1.22). Catalysed by hydroxypyruvate isomerase: CGK93_03595, CGK93_19720.
  Glycine <=> L-2-Amino-3-oxobutanoic acid. Acetyl-CoA + Glycine <=> CoA + L-2-Amino-3-oxobutanoic acid (R00371, EC 2.3.1.29). Catalysed by glycine C-acetyltransferase: CGK93_07575.
  Glycine <=> L-Threonine. L-Threonine <=> Glycine + Acetaldehyde (R00751, EC 4.1.2.48). Catalysed by threonine aldolase: CGK93_09250.
  L-Threonine <=> L-2-Amino-3-oxobutanoic acid. L-Threonine + NAD+ <=> L-2-Amino-3-oxobutanoic acid + NADH + H+ (R01465, EC 1.1.1.103). Catalysed by threonine 3-dehydrogenase: CGK93_07570.
  Pyruvate <=> (S)-Lactate. (S)-Lactate + 2 Ferricytochrome c <=> Pyruvate + 2 Ferrocytochrome c + 2 H+ (R00196, EC 1.1.2.3). Catalysed by L-lactate dehydrogenase (cytochrome): CGK93_01760, CGK93_18660.
  Acetate <=> Acetyl adenylate. ATP + Acetate <=> Diphosphate + Acetyl adenylate (R00316, EC 6.2.1.1). Catalysed by acetyl-CoA synthetase: CGK93_02595, acs.
  Acetyl adenylate <=> Acetyl-CoA. Acetyl adenylate + CoA <=> AMP + Acetyl-CoA (R00236, EC 6.2.1.1). Catalysed by acetyl-CoA synthetase: CGK93_02595, acs.
  Acetyl phosphate <=> Acetate. Acetyl phosphate + H2O <=> Acetate + Orthophosphate (R00317, EC 3.6.1.7). Catalysed by acylphosphatase: CGK93_05820.
  Pyruvate <=> Acetyl-CoA. Pyruvate + CoA + NAD+ <=> Acetyl-CoA + CO2 + NADH + H+ (R00209, EC 1.2.1.104). Catalysed by pyruvate dehydrogenase E1 component: aceE (CGK93_14310), aceE (CGK93_19010); dihydrolipoyl dehydrogenase: lpdA; pyruvate dehydrogenase E2 component (dihydrolipoyllysine-residue acetyltransferase): sucB (CGK93_09030).
  Pyruvate <=> L-Cysteine. L-Cysteine + H2O <=> Hydrogen sulfide + Pyruvate + Ammonia (R00782, EC 4.4.1.28). Catalysed by L-cysteine desulfidase: CGK93_15250.
